Reactions with no subsystem in Helicobacter pylori Shi112
Subsystem of 1163740.3 (emmamglass/PATHGENN), a genome-scale metabolic model of Helicobacter pylori Shi112. It holds 79 reactions and 60 genes.
The model names genes by KEGG entries, such as bfd:NCTC4823_01722. These are probably homologs, not this organism's own genes.

1. N-Acetylmuramoyl-Ala amidohydrolase (rxn02875_c), EC 3.5.1.28
   N-Acetylmuramoyl-Ala + H2O <=> N-Acetyl-D-muramoate + L-Alanine  (cytosol)
   Genes: bfd:NCTC4823_01722 or bmyc:DJ92_3771 or hhp:HPSH112_03135

2. Protein biosynthesis (protein_rxn)
   0.5 L-Alanine + 0.25 L-Arginine + 0.5 L-Asparagine + 0.5 L-Aspartate + 0.05 L-Cysteine + 0.25 L-Glutamine + 0.5 L-Glutamate + 0.5 Glycine + 0.05 L-Histidine + 0.5 L-Isoleucine + 0.5 L-Leucine + 0.5 L-Lysine + 0.25 L-Methionine + 0.5 L-Phenylalanine + 0.25 L-Proline + 0.5 L-Serine + 0.5 L-Threonine + 0.05 L-Tryptophan + 0.25 L-Tyrosine + 0.5 L-Valine + H2O + 20 ATP => Protein biosynthesis + 20 ADP + 20 Phosphate  (cytosol)

3. Biomass Reaction (biomass_GmNeg)
   0.4 Protein biosynthesis + 0.15 RNA transcription + 0.05 DNA replication + 0.05 Lipid + 0.2 Cofactor Pool + 20 H2O + 20 ATP => Biomass + 20 ADP + 20 Phosphate  (cytosol)

4. Plastoquinol:oxidized-plastocyanin oxidoreductase (rxn12059_c), EC 1.10.9.1
   Plastoquinol-9 + 2 Oxidized plastocyanin <=> Plastoquinone A + 2 Reduced plastocyanin + 2 H+  (cytosol)
   Genes: gbm:Gbem_1088

5. Plastoquinol:oxidized-plastocyanin oxidoreductase (rxn11995_c), EC 1.10.9.1
   Plastoquinol-1 + 2 Oxidized plastocyanin <=> Plastoquinone-1 + 2 H+ + 2 Reduced plastocyanin  (cytosol)
   Genes: gbm:Gbem_1088

6. ATP:adenylylsulfate 3'-phosphotransferase (rxn03372_c), EC 2.7.1.25
   Adenylylselenate + ATP <=> 3'-Phosphoadenylylselenate + ADP + H+  (cytosol)
   Genes: brk:CWS35_01960 or bra:BRADO1063 or ahu:A6A40_03165 or pmob:HG718_01310

7. tRNA-guanine:queuine tRNA-ribosyltransferase (rxn06485_c), EC 2.4.2.29
   Base Q + tRNA guanine <=> tRNA queuine + Guanine  (cytosol)
   Genes: psf:PSE_3210 or hhp:HPSH112_01705

8. CTP:tRNA cytidylyltransferase (rxn16221_c), EC 2.7.7.72
   CTP + tRNA with a 3' cytidine <=> tRNA with a 3' CC + PPi + H+  (cytosol)
   Genes: psor:RSJ16_14500

9. ATP:tRNA adenylyltransferase (rxn16223_c), EC 2.7.7.72
   tRNA with a 3' CC + ATP <=> tRNA with a 3' CCA end + PPi + H+  (cytosol)
   Genes: psor:RSJ16_14500

10. Monocarboxylic acid amide amidohydrolase (rxn06522_c), EC 3.5.1.4
   Monocarboxylic acid amide + H2O <=> Carboxylic acid + NH3  (cytosol)
   Genes: hhp:HPSH112_01770 or vei:Veis_0353

11. Pled (rxn26310_c), EC 2.7.7.65
   2 GTP <=> cdiGMP + 2 PPi + 2 H+  (cytosol)
   Genes: spdr:G6053_08990 or mev:Metev_1159 or gme:Gmet_0069 or dti:Desti_0042 or swo:Swol_0600 or fil:BN1229_v1_0342

12. Phosphodiesterase (Misleading) (rxn26073_c), EC 3.1.4.52
   H2O + cdiGMP <=> 5'-Phosphoguanylyl(3'->5')guanosine + H+  (cytosol)
   Genes: mad:HP15_p187g91 or sks:FCN78_13890

13. Nicotinate Nucleotide Pyrophosphate Phosphoribosyltransferase Carboxylating (rxn31437_c)
   5 PRPP + 3 Quinolinate + H+ => 13 CO + 6 PPi + 3 Nicotinate ribonucleotide  (cytosol)
   Genes: hhp:HPSH112_06795

14. Cytochrome C Oxidase (rxn33884_c), EC 1.7.2.1, 1.9.3.1
   4 Cytochrome c2+ + O2 + 4 H+ <=> 4 Cytochrome c3+ + 2 H2O  (cytosol)
   Genes: hhy:Halhy_4875 or gst:HW35_16095 or pnp:IJ22_39460 or ape:APE_1623

15. Ferrocytochrome C Oxygen Oxidoreductase (rxn31385_c)
   3 O2 + 12 H+ + 4 Cytochrome c2+ <=> 6 H2O + 4 Cytochrome c3+  (cytosol)

16. 3'(2'),5'-BISPHOSPHATE-NUCLEOTIDASE-RXN (rxn32810_c), EC 3.1.3.7
   Adenosine 3-5-bisphosphate + H2O => Phosphate + AMP  (cytosol)
   Genes: dal:Dalk_2742 or kst:KSMBR1_2007 or capn:CBG49_08815

17. Malate Oxidase (rxn20161_c), EC 1.1.3.3
   O2 + L-Malate => H2O2 + Oxaloacetate  (cytosol)
   Genes: hhp:HPSH112_00415

18. 4-Carboxy-4-hydroxy-2-oxoadipate hydro-lyase (rxn03272_c), EC 4.2.1.80
   4-Carboxy-4-hydroxy-2-oxoadipate <=> 4-Carboxy-2-oxo-3-hexenedioate + H2O  (cytosol)
   Genes: ebw:BWG_0239

19. 4-(phosphonooxy)threonine:NAD oxidoreductase (rxn11663_c), EC 1.1.1.262
   NAD + 4-(Phosphonooxy)-threonine => NADH + CO2 + 3-Amino-2-oxopropyl phosphate  (cytosol)
   Genes: rhj:HZY79_12550 or hpy:HP1583

20. precorrin-6Y C5,15-methyltransferase (decarboxylating) (rxn04051_c), EC 2.1.1.132
   Cobalt-precorrin 6B + 2 S-Adenosyl-L-methionine <=> Cobalt-precorrin 8 + CO2 + 2 S-Adenosyl-homocysteine + H+  (cytosol)
   Genes: pbq:C3V37_02295

21. Methanol Hydrogen Peroxide Oxidoreductase (rxn31397_c), EC 1.11.1.21, 1.11.1.6, 1.11.1.7
   Methanol + H2O2 => Formaldehyde + 2 H2O  (cytosol)
   Genes: hps:HPSH_02435 or hhp:HPSH112_02580

22. 3-Methyl-2-Oxobutanoate:Lipoamide Oxidoreductase(Decarboxylating And Acceptor-2-Methylpropanoylating) (rxn30541_c), EC 1.2.4.4
   Lipoamide + H+ + 3-Methyl-2-oxobutanoate => S-(2-Methylpropionyl)-dihydrolipoamide + CO2  (cytosol)
   Genes: vbs:EGM51_15505

23. 2-oxoisovalerate dehydrogenase, putative / 3-methyl-2-oxobutanoate dehydrogenase, putative / branched-chain alpha-keto acid dehydrogenase E1 alpha subunit, putative (rxn31250_c), EC 1.2.4.4
   2-Oxo-3-methylvalerate + H+ + Lipoamide <=> S-(2-Methylbutanoyl)-dihydrolipoamide + CO2  (cytosol)
   Genes: vbs:EGM51_15505

24. Purine-Nucleoside:Phosphate Ribosyltransferase (rxn01684_c), EC 2.4.2.1
   Purine + Ribose 1-phosphate => Nebularine + Phosphate  (cytosol)
   Genes: grl:LPB144_01320 or hhp:HPSH112_05865

25. 2-oxoglutarate synthase (rxn31312_c), EC 1.2.7.3
   CO2 + H+ + Succinyl-CoA + Reducedferredoxin <=> CoA + 2-Oxoglutarate + Oxidizedferredoxin  (cytosol)
   Genes: hhp:HPSH112_04070 or hhp:HPSH112_04075 or hps:HPSH_03910 or hps:HPSH_03925

26. Oxalosuccinate Carboxy-Lyase (2-Oxoglutarate-Forming) (rxn05794_c), EC 1.1.1.42
   NADP + 2 H+ + Oxalosuccinate <=> NADPH + CO2 + 2-Oxoglutarate  (cytosol)

27. (FeFe)-hydrogenase (rxn35454_c), EC 1.12.7.2, 1.12.99.-
   2 H+ + 2 Reducedferredoxin <=> 2 Oxidizedferredoxin + H2  (cytosol)
   Genes: atm:ANT_22050 or vai:BU251_04515

28. E 4 Hydroxy 3 Methylbut 2 En 1 Yl Diphosphate Oxidized Ferredoxin Oxidoreductase Hydrating (rxn31548_c)
   10 H+ + 5 2-C-methyl-D-erythritol2-4-cyclodiphosphate + 2 Reducedferredoxin <=> 5 H2O + 5 1-Hydroxy-2-methyl-2-butenyl 4-diphosphate + 2 Oxidizedferredoxin  (cytosol)

29. rxn41598_c, EC 1.18.6.2
   40 H2O + 40 ATP + N2 + 12 Reduced-ferredoxins <=> 40 ADP + 40 Phosphate + 2 NH3 + 26 H+ + 3 H2 + 12 Oxidized-ferredoxins  (cytosol)

30. (5-L-Glutamyl)-Peptide:Se-Methylselenocysteine 5-Glutamyltransferase (rxn06817_c), EC 2.3.2.2
   Se-Methylselenocysteine + (5-L-Glutamyl)-peptide <=> 5-L-Glutamyl-Se-methylselenocysteine + Peptide  (cytosol)
   Genes: hhp:HPSH112_05540

31. gamma-glutamyltranspeptidase family protein (rxn31675_c), EC 2.3.2.2
   Leukotriene C4 + H2O <=> LTD4 + 2-Aminoglutaric acid  (cytosol)
   Genes: hhp:HPSH112_05540

32. Gamma Glutamyl Beta Aminopropiononitrile Amidohydrolase (rxn31443_c)
   2-Aminoglutaric acid + H+ + L-3-Cyanoalanine => gamma-Glutamyl-3-aminopropiononitrile + H2O + CO2  (cytosol)
   Genes: hhp:HPSH112_05540

33. [enzyme]-S-sulfanylcysteine:tRNA-uridine sulfurtransferase(ATP-hydrolysing) (rxn14132_c), EC 2.8.1.4
   tRNA uridine + C15812 + ATP <=> tRNA containing s2U + C15811 + PPi + AMP  (cytosol)
   Genes: hhp:HPSH112_06690 or hhp:HPSH112_00060

34. Acylphosphatase (rxn34191_c), EC 3.6.1.7
   H2O + 1,3-Bisphospho-D-glycerate => Phosphate + H+ + 3-Phosphoglycerate  (cytosol)
   Genes: cma:Cmaq_1977

35. Atp:L-Selenomethione S-Adenosyltransferase (rxn03264_c), EC 2.5.1.6
   H2O + ATP + Selenomethionine <=> Se-Adenosylselenomethionine + Phosphate + PPi + H+  (cytosol)
   Genes: hhp:HPSH112_01035

36. NADH:(quinone-acceptor) oxidoreductase (rxn06429_c), EC 1.6.5.2
   Vitamin K + NADH + H+ <=> Reduced Vitamin K + NAD  (cytosol)
   Genes: meth:MBMB1_1731

37. Glucose 6-Phosphate Dehydrogenase (G6P-A) (rxn35355_c), EC 1.1.1.49
   NADP + 6-O-phosphonato-alpha-D-glucopyranose <=> NADPH + H+ + 6-phospho-D-glucono-1-5-lactone  (cytosol)
   Genes: hhp:HPSH112_05445

38. 1.3.1.10-RXN (rxn37889_c), EC 1.3.1.104, 1.3.1.39
   Acyl-[acyl-carrier protein] + NADP <=> trans-2,3-Dehydroacyl-[acyl-carrier protein] + NADPH + H+  (cytosol)
   Genes: hhp:HPSH112_00960

39. dTDPglucose 4-epimerase (rxn32605_c), EC 5.1.3.2
   dTDPglucose <=> dTDP-galactose  (cytosol)
   Genes: hhp:HPSH112_05410

40. ATP:N-acetyl-D-glucosamine 1-phosphotransferase (rxn15882_c), EC 2.7.1.162
   ATP + N-Acetyl-beta-D-glucosamine <=> 2-acetamido-2-deoxy-1-O-phosphonato-alpha-D-glucopyranose + ADP + H+  (cytosol)
   Genes: psf:PSE_0650

41. Aconitate Hydratase, Glyoxysome (rxn35518_c), EC 4.2.1.3
   Citrate <=> Isocitrate  (cytosol)
   Genes: hhp:HPSH112_03100

42. O3-Acetyl-L-serine acetate-lyase (adding hydrogen sulfide) (rxn33241_c), EC 2.5.1.47, 2.5.1.49
   H2S2O3 + O-Acetyl-L-serine + trdrd <=> Sulfite + Acetate + H+ + L-Cysteine + trdox  (cytosol)
   Genes: hhp:HPSH112_00515

43. Hydrogen Sulfide Nadp Oxidoreductase (rxn31408_c)
   3 H2O + NADP + H2S <=> NADPH + 5 H+ + Sulfite  (cytosol)

44. myristoyl-UDP-glucosyltransferase (monoglucosyl) (rxn10281_c)
   1,2-Diacyl-sn-glycerol ditetradecanoyl + UDP-glucose <=> Monoglucosyl-1,2 dimyristoylglycerol + UDP  (cytosol)

45. myristoyl-UDP-glucosyltransferase (diglucosyl) (rxn10272_c)
   UDP-glucose + Monoglucosyl-1,2 dimyristoylglycerol <=> Diglucosyl-1,2 dimyristoylglycerol + UDP  (cytosol)

46. Lipid composition (lipid_rxn)
   0.005 Diglucosyl-1,2 dipalmitoylglycerol + 0.005 Phosphatidylglycerophosphate ditetradecanoyl + 0.005 Phosphatidylglycerophosphate dihexadecanoyl + 0.005 Phosphatidylglycerol dioctadecanoyl + 0.005 Diglucosyl-1,2 dimyristoylglycerol + 0.005 Monoglucosyl-1,2 dipalmitoylglycerol + 0.005 Monoglucosyl-1,2 dimyristoylglycerol => Lipid  (cytosol)

47. Hydrogen selenide:NADP+ oxidoreductase (rxn06418_c), EC 1.8.1.2
   3 H2O + 3 NADPH + Selenide <=> 3 NADP + 10 H+ + Selenite  (cytosol)

48. protoporphyrinogen oxidase (anaerobic) (rxn09180_c), EC 1.3.3.4
   3 Fumarate + ProtoporphyrinogenIX <=> 3 Succinate + Protoporphyrin  (cytosol)

49. protoporphyrinogen oxidase anaerobic (rxn13893_c)
   ProtoporphyrinogenIX <=> 6 H+ + Protoporphyrin  (cytosol)

50. Fatty acid oxidation (tetradecanoate) (rxn10105_c)
   6 NADH + PPi + AMP + 7 Acetyl-CoA + 7 H+ + 6 FADH2 => Myristic acid + 6 H2O + ATP + 6 NAD + 7 CoA + 6 FAD  (cytosol)

51. Lysophospholipase L2 (2-acylglycerophosphotidate, n-C14:0) (rxn08818_c), EC 3.1.1.5
   2-tetradecanoyl-sn-glycerol 3-phosphate + H2O <=> 2 H+ + Glycerol-3-phosphate + Myristic acid  (cytosol)

52. Lysophospholipase L2 (2-acylglycerophosphotidate, n-C16:0) (rxn08820_c), EC 3.1.1.5
   2-hexadecanoyl-sn-glycerol 3-phosphate + H2O <=> 2 H+ + Glycerol-3-phosphate + Palmitate  (cytosol)

53. Phosphatidylglycerol synthase (n-C14:0) (rxn09109_c), EC 2.7.8.5
   Glycerol-3-phosphate + CDP-1,2-ditetradecanoylglycerol <=> Phosphatidylglycerophosphate ditetradecanoyl + CMP  (cytosol)

54. Diphosphate:Glycerol 1-Phosphotransferase (rxn00767_c), EC 2.7.1.79
   PPi + Glycerol <=> Phosphate + H+ + Glycerol-3-phosphate  (cytosol)

55. Phosphatidylglycerol synthase (n-C16:0) (rxn09111_c), EC 2.7.8.5
   Glycerol-3-phosphate + CDP-1,2-dihexadecanoylglycerol <=> Phosphatidylglycerophosphate dihexadecanoyl + CMP  (cytosol)

56. Lysophospholipase L2 (2-acylglycerophosphotidate, n-C18:0) (rxn08822_c), EC 3.1.1.5
   H2O + 2-octadecanoyl-sn-glycerol 3-phosphate <=> 2 H+ + Glycerol-3-phosphate + ocdca  (cytosol)

57. Phospholipase A1 (phosphatidate, n-C18:0) (periplasm) (rxn09128_c), EC 3.1.1.32
   1,2-dioctadecanoyl-sn-glycerol 3-phosphate + H2O <=> ocdca + 2-octadecanoyl-sn-glycerol 3-phosphate + H+  (cytosol)

58. Phospholipase A1 (phosphatidate, n-C16:0) (periplasm) (rxn09126_c), EC 3.1.1.32
   H2O + 1,2-dihexadecanoyl-sn-glycerol 3-phosphate <=> H+ + Palmitate + 2-hexadecanoyl-sn-glycerol 3-phosphate  (cytosol)

59. Phospholipase A1 (phosphatidate, n-C14:0) (periplasm) (rxn09124_c), EC 3.1.1.32
   H2O + 1,2-ditetradecanoyl-sn-glycerol 3-phosphate <=> H+ + Myristic acid + 2-tetradecanoyl-sn-glycerol 3-phosphate  (cytosol)

60. Methenyltetrahydrofolate cyclohydrolase (rxn34053_c), EC 3.5.4.9
   H2O + 5-Methyltetrahydrofolate => 4 H+ + 10-Formyltetrahydrofolate  (cytosol)

61. palmitoyl-UDP-glucosyltransferase (monoglucosyl) (rxn10280_c)
   1,2-Diacyl-sn-glycerol dihexadecanoyl + UDP-glucose <=> Monoglucosyl-1,2 dipalmitoylglycerol + UDP  (cytosol)

62. palmitoyl-UDP-glucosyltransferase (diglucosyl) (rxn10271_c)
   UDP-glucose + Monoglucosyl-1,2 dipalmitoylglycerol <=> UDP + Diglucosyl-1,2 dipalmitoylglycerol  (cytosol)

63. DNA replication (dna_rxn)
   dATP + 0.5 dCTP + TTP + 0.5 dGTP + 4 ATP + H2O => DNA replication + 4 ADP + 4 Phosphate + PPi  (cytosol)

64. diacylglycerol kinase (n-C14:0) (rxn08295_c), EC 2.7.1.107
   ATP + 1,2-Diacyl-sn-glycerol ditetradecanoyl <=> 1,2-ditetradecanoyl-sn-glycerol 3-phosphate + ADP  (cytosol)

65. CDP-Diacylglycerol pyrophostatase (n-C14:0) (rxn08200_c), EC 3.6.1.26
   CDP-1,2-ditetradecanoylglycerol + H2O <=> CMP + H+ + 1,2-ditetradecanoyl-sn-glycerol 3-phosphate  (cytosol)

66. CDP-Diacylglycerol pyrophostatase (n-C16:0) (rxn08202_c), EC 3.6.1.26
   CDP-1,2-dihexadecanoylglycerol + H2O <=> 1,2-dihexadecanoyl-sn-glycerol 3-phosphate + CMP + H+  (cytosol)

67. diacylglycerol kinase (n-C16:0) (rxn34879_c), EC 2.7.1.107
   ATP + 1,2-Diacyl-sn-glycerol dihexadecanoyl <=> ADP + 1,2-dihexadecanoyl-sn-glycerol 3-phosphate  (cytosol)

68. Cofactor Pool (cofactor_rxn)
   0.005 Pyridoxol + 0.005 K+ + 0.005 Cl- + 0.005 BIOT + 0.005 PAN + 0.005 Folate + 0.005 Nicotinamide + 0.005 ABEE + 0.005 Riboflavin + 0.005 Thiamin + 0.005 Co2+ + 0.005 Mn2+ + 0.005 Mg + 0.005 Na+ + 0.005 Ca2+ + 0.005 Fe2+ + 0.005 Acetyl-CoA + 0.0005 CoA + 0.0005 FAD + 0.005 NAD + 0.005 NADH + 0.005 NADP + 0.005 NADPH + 0.005 ATP + 0.005 ADP + 0.5 Phosphate + 0.005 PPi + 0.005 GTP + 0.005 GDP => Cofactor Pool  (cytosol)

69. RNA transcription (rna_rxn)
   0.5 CTP + 0.5 UTP + 2 ATP + 0.5 GTP + H2O => RNA transcription + 2 ADP + 2 Phosphate + PPi  (cytosol)

70. Fatty acid oxidation (n-C16:0) (rxn10104_c)
   7 NADH + PPi + AMP + 8 Acetyl-CoA + 8 H+ + 7 FADH2 => 7 H2O + ATP + 7 NAD + 8 CoA + 7 FAD + Palmitate  (cytosol)

71. Nitrite:Nitrite Oxidoreductase (rxn16597_c), EC 1.7.6.1
   3 Nitrite <=> H2O + H+ + Nitrate + 2 NO  (cytosol)

72. Nitric Oxide,Nad(P)H:Oxygen Oxidoreductase (rxn20769_c), EC 1.14.12.17
   2 O2 + 2 NO + NADH-P-OR-NOP <=> H+ + 2 Nitrate + NAD(P)+  (cytosol)

73. rxn40643_c, EC 1.14.14.47
   4 O2 + 2 L-Arginine + 4 H+ + 3 Reduced-flavodoxins <=> 4 H2O + 2 Citrulline + 2 NO + 3 Oxidized-flavodoxins  (cytosol)

74. Sodium Pump (rxn18910_c), EC 3.6.3.9, 7.2.2.l
   H2O [extracellular] + ATP [cytosol] + 2 K+ [extracellular] + 3 Na+ [extracellular] <=> ADP [cytosol] + Phosphate [cytosol] + H+ [cytosol] + 2 K+ [cytosol] + 3 Na+ [cytosol]

75. Fatty acid oxidation (octadecanoate) (rxn10106_c)
   8 NADH + PPi + AMP + 9 Acetyl-CoA + 9 H+ + 8 FADH2 => 8 H2O + ATP + 8 NAD + 9 CoA + 8 FAD + ocdca  (cytosol)

76. Acetyl-Coa Carboxylase (Biotin-Dependent) (rxn34705_c), EC 6.4.1.2
   Carboxybiotin-carboxyl-carrier protein + Acetyl-CoA <=> Holo-[carboxylase] + Malonyl-CoA  (cytosol)
   Genes: hps:HPSH_04090 or hhp:HPSH112_04930

77. biotin carboxylase (rxn34708_c), EC 6.3.4.14
   ATP + H2CO3 + Holo-[carboxylase] <=> ADP + Phosphate + H+ + Carboxybiotin-carboxyl-carrier protein  (cytosol)
   Genes: hhp:HPSH112_05375

78. cardiolipin hydrolase (periplasm, n-C18:0) (rxn08224_c)
   cardiolipin tetraoctadecanoyl + H2O <=> Phosphatidylglycerol dioctadecanoyl + 1,2-dioctadecanoyl-sn-glycerol 3-phosphate  (cytosol)

79. cardiolipin synthase (periplasmic, n-C18:0) (rxn08231_c)
   2 Phosphatidylglycerol dioctadecanoyl <=> Glycerol + cardiolipin tetraoctadecanoyl  (cytosol)